One subsystem of KBase model GCF_000196355.1, a genome-scale metabolic model of Nitrosospira multiformis ATCC 25196: 14 reactions and 12 genes.
The model file names no subsystems; reactions are grouped by the subsystem or pathway that their identifiers have in BiGG, VMH, KEGG or MetaCyc, so a group may be only a fragment of its pathway.

- 2-Oxoglutarate + L-Tyrosine ⇌ L-Glutamate + p-hydroxyphenylpyruvate in the cytosol. L-Tyrosine:2-oxoglutarate aminotransferase (EC 2.6.1.1, 2.6.1.5, 2.6.1.57), encoded by (NMUL_RS04235 and NMUL_RS07155) or (NMUL_RS11440 and NMUL_RS04330).
- Chorismate → Pyruvate + 4-Hydroxybenzoate in the cytosol. chorismate pyruvate-lyase (4-hydroxybenzoate-forming) (EC 4.1.3.40), encoded by NMUL_RS13610.
- 4-Hydroxybenzoate + Solanesyl diphosphate ⇌ PPi + H+ + Nonaprenyl-4-hydroxybenzoate in the cytosol. solanesyl-diphosphate:4-hydroxybenzoate nonaprenyltransferase (EC 2.5.1.39), encoded by NMUL_RS13605.
- 4-Hydroxybenzoate + Farnesylfarnesylgeraniol → PPi + H+ + 3-Octaprenyl-4-hydroxybenzoate in the cytosol. all-trans-octaprenyl-diphosphate:4-hydroxybenzoate 3-octaprenyltransferase (EC 2.5.1.-, 2.5.1.39), encoded by NMUL_RS13605.
- H+ + 3-Octaprenyl-4-hydroxybenzoate → CO2 + 2-Octaprenylphenol in the cytosol. 3-octaprenyl-4-hydroxybenzoate carboxy-lyase (EC 4.1.1.-), encoded by NMUL_RS13600 or NMUL_RS00425.
- NADPH + O2 + H+ + 2-Octaprenylphenol → H2O + NADP + 2-Octaprenyl-6-hydroxyphenol in the cytosol. rxn03394 (EC 1.14.13.-), encoded by NMUL_RS05205.
- S-Adenosyl-L-methionine + 2-Octaprenyl-6-hydroxyphenol ⇌ S-Adenosyl-homocysteine + H+ + 2-Octaprenyl-6-methoxyphenol in the cytosol. S-adenosyl-L-methionine:3-(all-trans-octaprenyl)benzene-1,2-diol 2-O-methyltransferase (EC 2.1.1.222), encoded by NMUL_RS01485 and NMUL_RS11400.
- S-Adenosyl-L-methionine + 2-Octaprenyl-3-methyl-5-hydroxy-6-methoxy-1,4-benzoquinone ⇌ S-Adenosyl-homocysteine + H+ + Ubiquinone-8 in the cytosol. 3-demethylubiquinone-9 3-o-methyltransferase (EC 2.1.1.64), encoded by NMUL_RS01485 and NMUL_RS11400.
- S-Adenosyl-L-methionine + 2-Octaprenyl-6-methoxy-1,4-benzoquinone → S-Adenosyl-homocysteine + H+ + 2-Octaprenyl-3-methyl-6-methoxy-1,4-benzoquinone in the cytosol. rxn03397_c0 (EC 2.1.1.201), no gene assigned.
- NADPH + O2 + H+ + 2-Octaprenyl-3-methyl-6-methoxy-1,4-benzoquinone → H2O + NADP + 2-Octaprenyl-3-methyl-5-hydroxy-6-methoxy-1,4-benzoquinone in the cytosol. 2-Octaprenyl-3-methyl-6-methoxy-1,4-benzoquinone ,NADPH2:oxygen oxidoreductase (EC 1.14.13.-), encoded by NMUL_RS12755.
- Chorismate → Isochorismate in the cytosol. Chorismate hydroxymutase (EC 5.4.4.2, 5.4.99.6), no gene assigned.
- SHCHC → H2O + Succinylbenzoate in the cytosol. (1R,6R)-6-hydroxy-2-succinylcyclohexa-2,4-diene-1-carboxylate hydrolyase (2-succinylbenzoate-forming) (EC 4.2.1.113), no gene assigned.
- ATP + CoA + Succinylbenzoate → PPi + AMP + H+ + Succinylbenzoyl-CoA in the cytosol. O-Succinylbenzoate:CoA ligase (AMP-forming) (EC 6.2.1.26), no gene assigned.
- Succinylbenzoyl-CoA → CoA + 1-4-Dihydroxy-2-naphthoate in the cytosol. O-Succinylbenzoyl-CoA 1,4-dihydroxy-2-naphthoate-lyase (EC 4.1.3.36), no gene assigned.

Subsystem: Ubiquinone and other terpenoid-quinone biosynthesis